A KEGG organism pathway
Organism: Bacillus anthracis Ames Ancestor (Prokaryotes > Bacteria > Bacilli > Bacillus) (part 2 of 2)
Projected from a reference pathway through KEGG orthologs, so not all of it need apply to this organism.

Further reactions
Pyruvate <=> Phosphoenolpyruvate. ATP + Pyruvate <=> ADP + Phosphoenolpyruvate (R00200, EC 2.7.1.40). Catalysed by pyruvate kinase: pykA1 (GBAA_3382), pyk (GBAA_4843).
Phosphonoacetaldehyde <=> Acetaldehyde. Phosphonoacetaldehyde + H2O <=> Acetaldehyde + Orthophosphate (R00747, EC 3.11.1.1). Catalysed by phosphonoacetaldehyde hydrolase: phnX (GBAA_1340).
Pyruvate <=> Acetyl-CoA. Pyruvate + CoA + NAD+ <=> Acetyl-CoA + CO2 + NADH + H+ (R00209, EC 1.2.1.104). Catalysed by pyruvate dehydrogenase E1 component subunit alpha: pdhA (GBAA_4184); pyruvate dehydrogenase E1 component subunit beta: pdhB (GBAA_4183); dihydrolipoyl dehydrogenase: acoL (GBAA_2773), pdhD (GBAA_4181), bfmbC (GBAA_4385); pyruvate dehydrogenase E2 component (dihydrolipoyllysine-residue acetyltransferase): acoC (GBAA_2774), pdhC (GBAA_4182).
Pyruvate <=> Acetyl-CoA. Acetyl-CoA + Formate <=> CoA + Pyruvate (R00212, EC 2.3.1.54). Catalysed by formate C-acetyltransferase: pfl (GBAA_0509).
Succinate semialdehyde <=> Succinate. Succinate semialdehyde + NAD+ + H2O <=> Succinate + NADH + H+ (R00713, EC 1.2.1.16). Catalysed by succinate-semialdehyde dehydrogenase / glutarate-semialdehyde dehydrogenase: gabD.
Succinate semialdehyde <=> Succinate. Succinate semialdehyde + NADP+ + H2O <=> Succinate + NADPH + H+ (R00714, EC 1.2.1.16, 1.2.1.79). Catalysed by succinate-semialdehyde dehydrogenase / glutarate-semialdehyde dehydrogenase: gabD.
(S)-3-Hydroxybutanoyl-CoA <=> Acetoacetyl-CoA. (S)-3-Hydroxybutanoyl-CoA + NADP+ <=> Acetoacetyl-CoA + NADPH + H+ (R01976, EC 1.1.1.157). Catalysed by 3-hydroxybutyryl-CoA dehydrogenase: GBAA_5588.
L-Glutamate <=> L-Glutamine. 2 L-Glutamate + NADP+ <=> L-Glutamine + 2-Oxoglutarate + NADPH + H+ (R00114, EC 1.4.1.13). Catalysed by glutamate synthase (NADPH) large chain: GBAA_0530.
L-Glutamate <=> 2-Oxoglutarate. L-Glutamate + NAD+ + H2O <=> 2-Oxoglutarate + Ammonia + NADH + H+ (R00243, EC 1.4.1.2). Catalysed by glutamate dehydrogenase: gudB (GBAA_1511).
2-Oxoglutarate <=> Succinyl-CoA. 2-Oxoglutarate + CoA + NAD+ <=> Succinyl-CoA + CO2 + NADH + H+ (R08549, EC 1.2.1.105). Catalysed by 2-oxoglutarate dehydrogenase E1 component: odhA (GBAA_1270); dihydrolipoyl dehydrogenase: acoL, pdhD, bfmbC; 2-oxoglutarate dehydrogenase E2 component (dihydrolipoamide succinyltransferase): odhB (GBAA_1269).
4-Aminobutanoate <=> Succinate semialdehyde. 4-Aminobutanoate + 2-Oxoglutarate <=> Succinate semialdehyde + L-Glutamate (R01648, EC 2.6.1.19). Catalysed by 4-aminobutyrate aminotransferase / (S)-3-amino-2-methylpropionate transaminase / 5-aminovalerate transaminase: gabT.
L-Glutamyl-tRNA(Glu) <=> (S)-4-Amino-5-oxopentanoate. L-Glutamyl-tRNA(Glu) + NADPH + H+ <=> (S)-4-Amino-5-oxopentanoate + tRNA(Glu) + NADP+ (R04109, EC 1.2.1.70). Catalysed by glutamyl-tRNA reductase: hemA (GBAA_4698).
(S)-4-Amino-5-oxopentanoate <=> 5-Aminolevulinate. 5-Aminolevulinate <=> (S)-4-Amino-5-oxopentanoate (R02272, EC 5.4.3.8). Catalysed by glutamate-1-semialdehyde 2,1-aminomutase: hemL1 (GBAA_0531), hemL2 (GBAA_4693).
5-Aminolevulinate <=> Porphobilinogen. 2 5-Aminolevulinate <=> Porphobilinogen + 2 H2O (R00036, EC 4.2.1.24). Catalysed by porphobilinogen synthase: hemB (GBAA_4694).
Porphobilinogen <=> Hydroxymethylbilane. 4 Porphobilinogen + H2O <=> Hydroxymethylbilane + 4 Ammonia (R00084, EC 2.5.1.61). Catalysed by hydroxymethylbilane synthase: hemC (GBAA_4696).
Hydroxymethylbilane <=> Uroporphyrinogen III. Hydroxymethylbilane <=> Uroporphyrinogen III + H2O (R03165, EC 4.2.1.75). Catalysed by uroporphyrinogen-III synthase: hemD (GBAA_4695); uroporphyrinogen III methyltransferase / synthase: GBAA_2144.
Uroporphyrinogen III <=> Precorrin 2. 2 S-Adenosyl-L-methionine + Uroporphyrinogen III <=> 2 S-Adenosyl-L-homocysteine + Precorrin 2 (R03194, EC 2.1.1.107). Catalysed by uroporphyrin-III C-methyltransferase: cysG (GBAA_1445); uroporphyrinogen III methyltransferase / synthase: GBAA_2144.
Isocitrate <=> Glyoxylate. Isocitrate <=> Succinate + Glyoxylate (R00479, EC 4.1.3.1). Catalysed by isocitrate/methylisocitrate lyase: aceA.
3-Phospho-D-glycerate <=> 3-Phosphonooxypyruvate. 3-Phospho-D-glycerate + NAD+ <=> 3-Phosphonooxypyruvate + NADH + H+ (R01513, EC 1.1.1.95). Catalysed by D-3-phosphoglycerate dehydrogenase / 2-oxoglutarate reductase: GBAA_3320.
D-Glyceraldehyde 3-phosphate <=> 3-Phospho-D-glycerate. D-Glyceraldehyde 3-phosphate + NADP+ + H2O <=> 3-Phospho-D-glycerate + NADPH + H+ (R01058, EC 1.2.1.9). Catalysed by glyceraldehyde-3-phosphate dehydrogenase (NADP+): gapN (GBAA_0849).
Glycerone phosphate <=> Methylglyoxal. Glycerone phosphate <=> Methylglyoxal + Orthophosphate (R01016, EC 4.2.3.3). Catalysed by methylglyoxal synthase: mgsA (GBAA_1556).
D-Ribose 5-phosphate <=> 5-Phospho-alpha-D-ribose 1-diphosphate. ATP + D-Ribose 5-phosphate <=> AMP + 5-Phospho-alpha-D-ribose 1-diphosphate (R01049, EC 2.7.6.1). Catalysed by ribose-phosphate pyrophosphokinase: prsA (GBAA_0049).
D-Lysine <=> 6-Amino-2-oxohexanoate. D-Lysine + 2-Oxo acid <=> 6-Amino-2-oxohexanoate + D-Amino acid (R02851, EC 2.6.1.21). Catalysed by D-alanine transaminase: dat1 (GBAA_2256), dat2 (GBAA_5472).
L-Serine <=> O-Acetyl-L-serine. L-Serine + Acetyl-CoA <=> O-Acetyl-L-serine + CoA (R00586, EC 2.3.1.30). Catalysed by serine O-acetyltransferase: cysE (GBAA_0088).
Hydrogen sulfide + O-Acetyl-L-serine <=> Acetate + L-Cysteine. O-Acetyl-L-serine + Hydrogen sulfide <=> L-Cysteine + Acetate (R00897, EC 2.5.1.47). Catalysed by cysteine synthase: cysK1 (GBAA_0067), cysK2 (GBAA_1831).
L-Serine <=> 5,10-Methylenetetrahydromethanopterin. L-Serine + 5,6,7,8-Tetrahydromethanopterin <=> 5,10-Methylenetetrahydromethanopterin + Glycine + H2O (R09099, EC 2.1.2.1). Catalysed by glycine hydroxymethyltransferase: glyA.
2-Phospho-D-glycerate <=> 3-Phospho-D-glycerate (R01518, EC 5.4.2.11, 5.4.2.12). Catalysed by 2,3-bisphosphoglycerate-dependent phosphoglycerate mutase: GBAA_1745, GBAA_2076, gpm (GBAA_2488), GBAA_3876, GBAA_5203; 2,3-bisphosphoglycerate-independent phosphoglycerate mutase: gpmI (GBAA_5365).
alpha-D-Glucose 6-phosphate <=> beta-D-Fructose 6-phosphate (R02740, EC 5.3.1.9). Catalysed by glucose-6-phosphate isomerase: pgi.
Homogentisate <=> 4-Maleylacetoacetate. Homogentisate + Oxygen <=> 4-Maleylacetoacetate (R02519, EC 1.13.11.5). Catalysed by homogentisate 1,2-dioxygenase: GBAA_0242.
Formate <=> CO2. Formate + NAD+ <=> H+ + CO2 + NADH (R00519, EC 1.17.1.9). Catalysed by formate dehydrogenase major subunit: GBAA_0589, GBAA_3631.
2,3-Dihydroxytoluene <=> 2-Hydroxy-6-keto-2,4-heptadienoate. 2,3-Dihydroxytoluene + Oxygen <=> 2-Hydroxy-6-keto-2,4-heptadienoate (R04089, EC 1.13.11.2). Catalysed by catechol 2,3-dioxygenase: GBAA_3587.
S-(Hydroxymethyl)glutathione <=> S-Formylglutathione. S-(Hydroxymethyl)glutathione + NAD+ <=> S-Formylglutathione + NADH + H+ (R06983, EC 1.1.1.284). Catalysed by S-(hydroxymethyl)glutathione dehydrogenase / alcohol dehydrogenase: GBAA_3131.
D-Gluconic acid <=> 6-Phospho-D-gluconate. ATP + D-Gluconic acid <=> ADP + 6-Phospho-D-gluconate (R01737, EC 2.7.1.12). Catalysed by gluconokinase: gntK (GBAA_3428).
D-Gluconic acid <=> 2-Keto-D-gluconic acid. D-Gluconic acid + NADP+ <=> 2-Keto-D-gluconic acid + NADPH + H+ (R01739, EC 1.1.1.215). Catalysed by glyoxylate/hydroxypyruvate/2-ketogluconate reductase: GBAA_5135.
L-Aspartate 4-semialdehyde <=> (2S,4S)-4-Hydroxy-2,3,4,5-tetrahydrodipicolinate. L-Aspartate 4-semialdehyde + Pyruvate <=> (2S,4S)-4-Hydroxy-2,3,4,5-tetrahydrodipicolinate + H2O (R10147, EC 4.3.3.7). Catalysed by 4-hydroxy-tetrahydrodipicolinate synthase: dapA1 (GBAA_2832), dapA2 (GBAA_3935).
3-Hydroxypimeloyl-CoA <=> 3-Oxopimeloyl-CoA. 3-Hydroxypimeloyl-CoA + NAD+ <=> 3-Oxopimeloyl-CoA + NADH + H+ (R05305, EC 1.1.1.35). Catalysed by 3-hydroxyacyl-CoA dehydrogenase: GBAA_5249.
3-Oxopimeloyl-CoA <=> Glutaryl-CoA. 3-Oxopimeloyl-CoA + CoA <=> Glutaryl-CoA + Acetyl-CoA (R05586, EC 2.3.1.16). Catalysed by acetyl-CoA acyltransferase: GBAA_5248.
Ammonia <=> L-Glutamine. ATP + L-Glutamate + Ammonia <=> ADP + Orthophosphate + L-Glutamine (R00253, EC 6.3.1.2). Catalysed by glutamine synthetase: glnA (GBAA_3833).
Acrylic acid <=> Acrylamide. Acrylic acid + Ammonia <=> Acrylamide + H2O (R05551, EC 3.5.1.4). Catalysed by amidase: GBAA_1921, GBAA_2072, GBAA_2596.
3'-Phosphoadenylyl sulfate <=> Adenylyl sulfate. 3'-Phosphoadenylyl sulfate + H2O <=> Adenylyl sulfate + Orthophosphate (R00508, EC 3.1.3.7). Catalysed by bifunctional oligoribonuclease and PAP phosphatase NrnA: GBAA_4852.
O-Succinyl-L-homoserine + Hydrogen sulfide <=> L-Homocysteine + Succinate (R01288, EC 2.5.1.48). Catalysed by cystathionine gamma-synthase: metI (GBAA_4480).
Hydrogen sulfide <=> Polysulfide. n Hydrogen sulfide + n Quinone <=> Polysulfide + n Hydroquinone (R10152, EC 1.8.5.4). Catalysed by sulfide:quinone oxidoreductase: GBAA_2537.
Thiosulfate <=> Sulfite. Thiosulfate + Cyanide ion <=> Sulfite + Thiocyanate (R01931, EC 2.8.1.1). Catalysed by thiosulfate/3-mercaptopyruvate sulfurtransferase: GBAA_1599.
D-Glucose 1-phosphate <=> UDP-glucose. UTP + D-Glucose 1-phosphate <=> Diphosphate + UDP-glucose (R00289, EC 2.7.7.9). Catalysed by UTP--glucose-1-phosphate uridylyltransferase: gtaB (GBAA_5152), GBAA_pXO1_0129.
UDP-glucose <=> UDP-glucuronate. UDP-glucose + H2O + 2 NAD+ <=> UDP-glucuronate + 2 NADH + 2 H+ (R00286, EC 1.1.1.22). Catalysed by UDPglucose 6-dehydrogenase: ugd (GBAA_5434), GBAA_pXO1_0130.
Ethanol <=> Acetaldehyde. Ethanol + NAD+ <=> Acetaldehyde + NADH + H+ (R00754, EC 1.1.1.1). Catalysed by alcohol dehydrogenase: GBAA_2222, GBAA_2588, GBAA_3566; S-(hydroxymethyl)glutathione dehydrogenase / alcohol dehydrogenase: GBAA_3131; acetaldehyde dehydrogenase / alcohol dehydrogenase: GBAA_4599; alcohol dehydrogenase, propanol-preferring: GBAA_2267.
D-Fructose 1-phosphate <=> Glycerone phosphate. D-Fructose 1-phosphate <=> Glycerone phosphate + D-Glyceraldehyde (R02568, EC 4.1.2.13). Catalysed by fructose-bisphosphate aldolase, class II: fba1, fba2.
beta-D-Glucose <=> D-Glucono-1,5-lactone. beta-D-Glucose + NAD+ <=> D-Glucono-1,5-lactone + NADH + H+ (R01520, EC 1.1.1.47). Catalysed by glucose 1-dehydrogenase: gdH (GBAA_4968).
beta-D-Glucose <=> D-Glucono-1,5-lactone. beta-D-Glucose + NADP+ <=> D-Glucono-1,5-lactone + NADPH + H+ (R01521, EC 1.1.1.47). Catalysed by glucose 1-dehydrogenase: gdH.
beta-D-Glucose <=> beta-D-Glucose 6-phosphate. ATP + beta-D-Glucose <=> ADP + beta-D-Glucose 6-phosphate (R01600, EC 2.7.1.2). Catalysed by glucokinase: glcK (GBAA_4487).
alpha-D-Glucose <=> alpha-D-Glucose 6-phosphate. ATP + alpha-D-Glucose <=> ADP + alpha-D-Glucose 6-phosphate (R01786, EC 2.7.1.2). Catalysed by glucokinase: glcK.
D-Glucose 1-phosphate <=> alpha-D-Glucose 6-phosphate (R00959, EC 5.4.2.2). Catalysed by phosphoglucomutase: GBAA_5153.
Butanal <=> Butanoyl-CoA. Butanal + CoA + NAD+ <=> Butanoyl-CoA + NADH + H+ (R01172, EC 1.2.1.10). Catalysed by acetaldehyde dehydrogenase / alcohol dehydrogenase: GBAA_4599.
Butanoyl-CoA <=> Crotonoyl-CoA. Butanoyl-CoA + FAD <=> FADH2 + Crotonoyl-CoA (R01175, EC 1.3.8.1). Catalysed by butyryl-CoA dehydrogenase: GBAA_5586.
myo-Inositol <=> 2,4,6/3,5-Pentahydroxycyclohexanone. myo-Inositol + NAD+ <=> 2,4,6/3,5-Pentahydroxycyclohexanone + NADH + H+ (R01183, EC 1.1.1.18). Catalysed by myo-inositol 2-dehydrogenase / D-chiro-inositol 1-dehydrogenase: GBAA_2511.
3D-3,5/4-Trihydroxycyclohexane-1,2-dione <=> 5-Deoxy-D-glucuronate. 3D-3,5/4-Trihydroxycyclohexane-1,2-dione + H2O <=> 5-Deoxy-D-glucuronate (R08603, EC 3.7.1.22). Catalysed by 3D-(3,5/4)-trihydroxycyclohexane-1,2-dione acylhydrolase (decyclizing): GBAA_2514.
5-Deoxy-D-glucuronate <=> 2-Deoxy-5-keto-D-gluconic acid (R08503, EC 5.3.1.30). Catalysed by 5-deoxy-glucuronate isomerase: GBAA_2517.
2-Deoxy-5-keto-D-gluconic acid <=> 2-Deoxy-5-keto-D-gluconic acid 6-phosphate. 2-Deoxy-5-keto-D-gluconic acid + ATP <=> 2-Deoxy-5-keto-D-gluconic acid 6-phosphate + ADP (R05661, EC 2.7.1.92). Catalysed by 5-dehydro-2-deoxygluconokinase: GBAA_2512.
L-Homoserine <=> O-Phospho-L-homoserine. ATP + L-Homoserine <=> ADP + O-Phospho-L-homoserine (R01771, EC 2.7.1.39). Catalysed by homoserine kinase: thrB (GBAA_1970).
O-Phospho-L-homoserine <=> L-Threonine. O-Phospho-L-homoserine + H2O <=> L-Threonine + Orthophosphate (R01466, EC 4.2.3.1). Catalysed by threonine synthase: thrC (GBAA_1969).
L-Homoserine <=> L-Aspartate 4-semialdehyde. L-Homoserine + NAD+ <=> L-Aspartate 4-semialdehyde + NADH + H+ (R01773, EC 1.1.1.3). Catalysed by homoserine dehydrogenase: hom1 (GBAA_1968), GBAA_2608, hom2 (GBAA_5654).
L-Homoserine <=> L-Aspartate 4-semialdehyde. L-Homoserine + NADP+ <=> L-Aspartate 4-semialdehyde + NADPH + H+ (R01775, EC 1.1.1.3). Catalysed by homoserine dehydrogenase: hom1, GBAA_2608, hom2.
L-Homoserine <=> O-Succinyl-L-homoserine. Succinyl-CoA + L-Homoserine <=> CoA + O-Succinyl-L-homoserine (R01777, EC 2.3.1.46). Catalysed by homoserine O-acetyltransferase/O-succinyltransferase: GBAA_4983; homoserine O-succinyltransferase/O-acetyltransferase: metA (GBAA_5655).
(S)-Lactate <=> Pyruvate. (S)-Lactate + NAD+ <=> Pyruvate + NADH + H+ (R00703, EC 1.1.1.27). Catalysed by L-lactate dehydrogenase: ldh1 (GBAA_1923), ldh2 (GBAA_5125), ldh3 (GBAA_5240).
LL-2,6-Diaminoheptanedioate <=> meso-2,6-Diaminoheptanedioate (R02735, EC 5.1.1.7). Catalysed by diaminopimelate epimerase: dapF (GBAA_5170).
meso-2,6-Diaminoheptanedioate <=> L-Lysine. meso-2,6-Diaminoheptanedioate <=> L-Lysine + CO2 (R00451, EC 4.1.1.20). Catalysed by diaminopimelate decarboxylase: lysA (GBAA_1438).
L-Fuculose 1-phosphate <=> (S)-Lactaldehyde + Glycerone phosphate. L-Fuculose 1-phosphate <=> Glycerone phosphate + (S)-Lactaldehyde (R02262, EC 4.1.2.17). Catalysed by L-fuculose-phosphate aldolase: GBAA_0348.
D-Fructose <=> D-Fructose 1-phosphate. Protein N(pi)-phospho-L-histidine + D-Fructose <=> Protein histidine + D-Fructose 1-phosphate (R03232, EC 2.7.1.202). Catalysed by fructose PTS system EIIBC or EIIC component: GBAA_3846.
2-Carboxy-2,5-dihydro-5-oxofuran-2-acetate <=> 2-Oxo-2,3-dihydrofuran-5-acetate. 2-Carboxy-2,5-dihydro-5-oxofuran-2-acetate <=> 2-Oxo-2,3-dihydrofuran-5-acetate + CO2 (R03470, EC 4.1.1.44). Catalysed by 4-carboxymuconolactone decarboxylase: GBAA_1940.
D-Allose 6-phosphate <=> D-Allulose 6-phosphate (R09030, EC 5.3.1.6). Catalysed by ribose 5-phosphate isomerase B: GBAA_5560.
3-Hydroxy-3-(4-methylpent-3-en-1-yl)glutaryl-CoA <=> 7-Methyl-3-oxo-6-octenoyl-CoA. 3-Hydroxy-3-(4-methylpent-3-en-1-yl)glutaryl-CoA <=> 7-Methyl-3-oxo-6-octenoyl-CoA + Acetate (R08090, EC 4.1.3.4). Catalysed by hydroxymethylglutaryl-CoA lyase: mvaB (GBAA_2550).
7-Methyl-3-oxo-6-octenoyl-CoA <=> 5-Methylhex-4-enoyl-CoA + Acetyl-CoA. 7-Methyl-3-oxo-6-octenoyl-CoA + CoA <=> 5-Methylhex-4-enoyl-CoA + Acetyl-CoA (R08091, EC 2.3.1.16). Catalysed by acetyl-CoA acyltransferase: GBAA_5248.
5-Methyl-3-oxo-4-hexenoyl-CoA <=> 3-Methylcrotonyl-CoA. 5-Methyl-3-oxo-4-hexenoyl-CoA + CoA <=> 3-Methylcrotonyl-CoA + Acetyl-CoA (R08095, EC 2.3.1.16). Catalysed by acetyl-CoA acyltransferase: GBAA_5248.
2-Aminoethylphosphonate <=> Phosphonoacetaldehyde. 2-Aminoethylphosphonate + Pyruvate <=> Phosphonoacetaldehyde + L-Alanine (R04152, EC 2.6.1.37). Catalysed by 2-aminoethylphosphonate-pyruvate transaminase: GBAA_1341.
O-Phospho-L-serine <=> 3-Phosphonooxypyruvate. O-Phospho-L-serine + 2-Oxoglutarate <=> 3-Phosphonooxypyruvate + L-Glutamate (R04173, EC 2.6.1.52). Catalysed by phosphoserine aminotransferase: serC (GBAA_3321).
2,3,4,5-Tetrahydrodipicolinate <=> (2S,4S)-4-Hydroxy-2,3,4,5-tetrahydrodipicolinate. 2,3,4,5-Tetrahydrodipicolinate + NAD+ + H2O <=> (2S,4S)-4-Hydroxy-2,3,4,5-tetrahydrodipicolinate + NADH + H+ (R04198, EC 1.17.1.8). Catalysed by 4-hydroxy-tetrahydrodipicolinate reductase: dapB (GBAA_1555).
2,3,4,5-Tetrahydrodipicolinate <=> (2S,4S)-4-Hydroxy-2,3,4,5-tetrahydrodipicolinate. 2,3,4,5-Tetrahydrodipicolinate + NADP+ + H2O <=> (2S,4S)-4-Hydroxy-2,3,4,5-tetrahydrodipicolinate + NADPH + H+ (R04199, EC 1.17.1.8). Catalysed by 4-hydroxy-tetrahydrodipicolinate reductase: dapB.
N-Succinyl-LL-2,6-diaminoheptanedioate <=> N-Succinyl-2-L-amino-6-oxoheptanedioate. N-Succinyl-LL-2,6-diaminoheptanedioate + 2-Oxoglutarate <=> N-Succinyl-2-L-amino-6-oxoheptanedioate + L-Glutamate (R04475, EC 2.6.1.17). Catalysed by acetylornithine/N-succinyldiaminopimelate aminotransferase: GBAA_3029, argD (GBAA_4352).
3-Sulfocatechol <=> 2-Hydroxymuconate. 3-Sulfocatechol + Oxygen + H2O <=> 2-Hydroxymuconate + Sulfite (R07795, EC 1.13.11.2). Catalysed by catechol 2,3-dioxygenase: GBAA_3587.
Parathion <=> Paraoxon. Parathion + [Reduced NADPH---hemoprotein reductase] + Oxygen <=> Paraoxon + [Oxidized NADPH---hemoprotein reductase] + Sulfur + H2O (R05259, EC 1.14.14.1). Catalysed by cytochrome P450 / NADPH-cytochrome P450 reductase: cypD (GBAA_3221).
Chloroacetaldehyde <=> Chloroacetic acid. Chloroacetaldehyde + NAD+ + H2O <=> Chloroacetic acid + NADH + H+ (R05286, EC 1.2.1.3). Catalysed by aldehyde dehydrogenase (NAD+): GBAA_1296, GBAA_2831, dhaS.
Chloroacetic acid <=> Glycolate. Chloroacetic acid + H2O <=> Glycolate + Hydrochloric acid (R05287, EC 3.8.1.2). Catalysed by 2-haloacid dehalogenase: GBAA_3392, GBAA_5658.
trans-3-Chloro-2-propene-1-ol <=> trans-3-Chloroallyl aldehyde. trans-3-Chloro-2-propene-1-ol + NAD+ <=> trans-3-Chloroallyl aldehyde + NADH + H+ (R05233, EC 1.1.1.1). Catalysed by alcohol dehydrogenase: GBAA_2222, GBAA_2588, GBAA_3566; S-(hydroxymethyl)glutathione dehydrogenase / alcohol dehydrogenase: GBAA_3131; acetaldehyde dehydrogenase / alcohol dehydrogenase: GBAA_4599; alcohol dehydrogenase, propanol-preferring: GBAA_2267.
trans-3-Chloroallyl aldehyde <=> trans-3-Chloroacrylic acid. trans-3-Chloroallyl aldehyde + H2O <=> trans-3-Chloroacrylic acid + 2 H+ (R05237, EC 1.2.1.3). Catalysed by aldehyde dehydrogenase (NAD+): GBAA_1296, GBAA_2831, dhaS.
cis-3-Chloro-2-propene-1-ol <=> cis-3-Chloroallyl aldehyde. cis-3-Chloro-2-propene-1-ol + NAD+ <=> cis-3-Chloroallyl aldehyde + NADH + H+ (R05234, EC 1.1.1.1). Catalysed by alcohol dehydrogenase: GBAA_2222, GBAA_2588, GBAA_3566; S-(hydroxymethyl)glutathione dehydrogenase / alcohol dehydrogenase: GBAA_3131; acetaldehyde dehydrogenase / alcohol dehydrogenase: GBAA_4599; alcohol dehydrogenase, propanol-preferring: GBAA_2267.
cis-3-Chloroallyl aldehyde <=> cis-3-Chloroacrylic acid. cis-3-Chloroallyl aldehyde + H2O <=> cis-3-Chloroacrylic acid + 2 H+ (R05238, EC 1.2.1.3). Catalysed by aldehyde dehydrogenase (NAD+): GBAA_1296, GBAA_2831, dhaS.
3-Vinylcatechol <=> 2-Hydroxy-6-oxoocta-2,4,7-trienoate. 3-Vinylcatechol + Oxygen <=> 2-Hydroxy-6-oxoocta-2,4,7-trienoate (R05404, EC 1.13.11.2). Catalysed by catechol 2,3-dioxygenase: GBAA_3587.
Benzoylacetyl-CoA <=> Benzoyl-CoA. Benzoylacetyl-CoA + CoA <=> Benzoyl-CoA + Acetyl-CoA (R05506, EC 2.3.1.16). Catalysed by acetyl-CoA acyltransferase: GBAA_5248.
4-Chlorocatechol <=> 5-Chloro-2-hydroxymuconic semialdehyde. 4-Chlorocatechol + Oxygen <=> 5-Chloro-2-hydroxymuconic semialdehyde (R05406, EC 1.13.11.2). Catalysed by catechol 2,3-dioxygenase: GBAA_3587.
1-Hydroxymethylnaphthalene <=> 1-Naphthaldehyde. 1-Hydroxymethylnaphthalene + NAD+ <=> 1-Naphthaldehyde + NADH + H+ (R06917, EC 1.1.1.1). Catalysed by alcohol dehydrogenase: GBAA_2222, GBAA_2588, GBAA_3566; S-(hydroxymethyl)glutathione dehydrogenase / alcohol dehydrogenase: GBAA_3131; acetaldehyde dehydrogenase / alcohol dehydrogenase: GBAA_4599; alcohol dehydrogenase, propanol-preferring: GBAA_2267.
(2-Naphthyl)methanol <=> 2-Naphthaldehyde. (2-Naphthyl)methanol + NAD+ <=> 2-Naphthaldehyde + NADH + H+ (R06927, EC 1.1.1.1). Catalysed by alcohol dehydrogenase: GBAA_2222, GBAA_2588, GBAA_3566; S-(hydroxymethyl)glutathione dehydrogenase / alcohol dehydrogenase: GBAA_3131; acetaldehyde dehydrogenase / alcohol dehydrogenase: GBAA_4599; alcohol dehydrogenase, propanol-preferring: GBAA_2267.
2-Phenylacetamide <=> Phenylacetic acid. 2-Phenylacetamide + H2O <=> Phenylacetic acid + Ammonia (R02540, EC 3.5.1.4). Catalysed by amidase: GBAA_1921, GBAA_2072, GBAA_2596.
3-Hydroxy-5-oxohexanoate <=> 3-Hydroxy-5-oxohexanoyl-CoA. 3-Hydroxy-5-oxohexanoate + Acetyl-CoA <=> 3-Hydroxy-5-oxohexanoyl-CoA + Acetate (R07832, EC 2.8.3.8). Catalysed by acetate CoA/acetoacetate CoA-transferase alpha subunit: atoD (GBAA_2295); acetate CoA/acetoacetate CoA-transferase beta subunit: GBAA_2296.
Benzamide <=> Benzoate. Benzamide + H2O <=> Benzoate + Ammonia (R05590, EC 3.5.1.4). Catalysed by amidase: GBAA_1921, GBAA_2072, GBAA_2596.
L-Fucose <=> L-Fucono-1,5-lactone. L-Fucose + NAD+ <=> L-Fucono-1,5-lactone + NADH + H+ (R08926, EC 1.1.1.122). Catalysed by D-threo-aldose 1-dehydrogenase: GBAA_3463, GBAA_5079.
1D-chiro-Inositol <=> 1-Keto-D-chiro-inositol. 1D-chiro-Inositol + NAD+ <=> 1-Keto-D-chiro-inositol + NADH + H+ (R09951, EC 1.1.1.369). Catalysed by myo-inositol 2-dehydrogenase / D-chiro-inositol 1-dehydrogenase: GBAA_2511.
Methanesulfonic acid <=> Sulfite. Methanesulfonic acid + Reduced FMN + Oxygen <=> FMN + Sulfite + H2O + Formaldehyde (R10206, EC 1.14.14.34, 1.14.14.5). Catalysed by alkanesulfonate monooxygenase: ssuD (GBAA_2919).
3,24-Dioxocholest-4-en-26-oyl-CoA <=> 3-Oxochol-4-en-24-oyl-CoA. 3,24-Dioxocholest-4-en-26-oyl-CoA + CoA <=> 3-Oxochol-4-en-24-oyl-CoA + Propanoyl-CoA (R13467, EC 2.3.1.16). Catalysed by acetyl-CoA acyltransferase: GBAA_5248.
3,22-Dioxochol-4-en-24-oyl-CoA <=> 3-Oxopregnene-20-carboxyl-CoA. 3,22-Dioxochol-4-en-24-oyl-CoA + CoA <=> 3-Oxopregnene-20-carboxyl-CoA + Acetyl-CoA (R13471, EC 2.3.1.16). Catalysed by acetyl-CoA acyltransferase: GBAA_5248.
3-[(3aS,4S,5R,7aS)-5-Hydroxy-7a-methyl-1-oxooctahydro-1H-inden-4-yl]-3-oxopropanoyl-CoA <=> (3aS,4S,5R,7aS)-5-Hydroxy-7a-methyl-1-oxooctahydro-1H-indene-4-carboxyl-CoA + Acetyl-CoA. 3-[(3aS,4S,5R,7aS)-5-Hydroxy-7a-methyl-1-oxooctahydro-1H-inden-4-yl]-3-oxopropanoyl-CoA + CoA <=> (3aS,4S,5R,7aS)-5-Hydroxy-7a-methyl-1-oxooctahydro-1H-indene-4-carboxyl-CoA + Acetyl-CoA (R13479, EC 2.3.1.16). Catalysed by acetyl-CoA acyltransferase: GBAA_5248.
9-Carboxy-6-methyl-3,7-dioxononanoyl-CoA <=> 7-Carboxy-4-methyl-5-oxoheptanoyl-CoA. 9-Carboxy-6-methyl-3,7-dioxononanoyl-CoA + CoA <=> 7-Carboxy-4-methyl-5-oxoheptanoyl-CoA + Acetyl-CoA (R13483, EC 2.3.1.16). Catalysed by acetyl-CoA acyltransferase: GBAA_5248.

Name of this pathway: Microbial metabolism in diverse environments - Bacillus anthracis Ames Ancestor
KEGG pathway bar01120

Modules complete in this genome
Pentose phosphate pathway (Pentose phosphate cycle) (M00004)
Pentose phosphate pathway, oxidative phase, glucose-6P => ribulose-5P (M00006)
Pentose phosphate pathway, non-oxidative phase, fructose-6P => ribose-5P (M00007)
Phosphate acetyltransferase-acetate kinase pathway, acetyl-CoA => acetate (M00579)
Methylcitrate cycle (M00982)

Related pathways
Glycolysis / Gluconeogenesis; Citrate cycle (TCA cycle); Pentose phosphate pathway; Fructose and mannose metabolism; Ascorbate and aldarate metabolism; Purine metabolism; Glycine, serine and threonine metabolism; Lysine biosynthesis; Lysine degradation; Tyrosine metabolism; Phenylalanine metabolism; Chlorocyclohexane and chlorobenzene degradation; Benzoate degradation; Phosphonate and phosphinate metabolism; Inositol phosphate metabolism; Pyruvate metabolism; Xylene degradation; Chloroalkane and chloroalkene degradation; Naphthalene degradation; Aminobenzoate degradation; Glyoxylate and dicarboxylate metabolism; Styrene degradation; Methane metabolism; Vitamin B6 metabolism; Nicotinate and nicotinamide metabolism; Pinene, camphor and geraniol degradation; Nitrogen metabolism; Sulfur metabolism
